119602.564 (emmamglass/Bacterial_Pathogens_GENRE_Database): Reactions with no subsystem
Organism: Streptococcus dysgalactiae subsp. equisimilis
121 reactions and 124 genes.
Identifiers like lagg:B0E33_10030 are KEGG genes, often of other species, which seem to stand in for this genome's matching genes.

1. Monocarboxylic acid amide amidohydrolase (rxn06522_c), EC 3.5.1.4
   Monocarboxylic acid amide + H2O <-> Carboxylic acid + NH3  (cytosol)
   Genes: lagg:B0E33_10030 or vei:Veis_0353 or sdg:SDE12394_06190 or sdc:SDSE_0220

2. Hydrogen Sulfide Nadp Oxidoreductase (rxn31408_c)
   H2S + 3 H2O + NADP <-> Sulfite + NADPH + 5 H+  (cytosol)
   Genes: ble:BleG1_0799 or rpc:RPC_0660 or roc:HF520_09145

3. O3-Acetyl-L-serine acetate-lyase (adding hydrogen sulfide) (rxn33241_c), EC 2.5.1.47, 2.5.1.49
   H2S2O3 + O-Acetyl-L-serine + trdrd <-> Acetate + H+ + Sulfite + L-Cysteine + trdox  (cytosol)
   Genes: sdg:SDE12394_08430 or mgy:MGMSRv2__0393

4. Acetate:citrate-(pro-3S)-lyase(thiol-form) ligase (AMP-forming) (rxn06694_c), EC 6.2.1.22
   Citrate (pro-3S)-lyase (thiol form) + ATP + Acetate <-> Citrate (pro-3S)-lyase (acetyl form) + PPi + AMP + H+  (cytosol)
   Genes: sda:GGS_0961

5. SULFITE-REDUCTASE-(FERREDOXIN)-RXN (rxn31085_c)
   H2S + 6 Oxidized-ferredoxins <-> Sulfite + 6 Reduced-ferredoxins  (cytosol)

6. rxn41598_c, EC 1.18.6.2
   12 Reduced-ferredoxins + 40 H2O + 40 ATP + N2 <-> 12 Oxidized-ferredoxins + 40 ADP + 40 Phosphate + 2 NH3 + 26 H+ + 3 H2  (cytosol)

7. Protein biosynthesis (protein_rxn)
   0.5 L-Alanine + 0.25 L-Arginine + 0.5 L-Asparagine + 0.5 L-Aspartate + 0.05 L-Cysteine + 0.25 L-Glutamine + 0.5 L-Glutamate + 0.5 Glycine + 0.05 L-Histidine + 0.5 L-Isoleucine + 0.5 L-Leucine + 0.5 L-Lysine + 0.25 L-Methionine + 0.5 L-Phenylalanine + 0.25 L-Proline + 0.5 L-Serine + 0.5 L-Threonine + 0.05 L-Tryptophan + 0.25 L-Tyrosine + 0.5 L-Valine + H2O + 20 ATP -> Protein biosynthesis + 20 ADP + 20 Phosphate  (cytosol)

8. Biomass Reaction (biomass_GmPos)
   0.4 Protein biosynthesis + 0.15 RNA transcription + 0.05 DNA replication + 0.05 Lipid + 0.2 Cell Wall polymer + 0.2 Cofactor Pool + 20 H2O + 20 ATP -> Biomass + 20 ADP + 20 Phosphate  (cytosol)

9. Protein synthesis (B. subtilis) (rxn05296_c)
   0.4928 L-Glutamate + 0.7723 Glycine + 0.5051 L-Alanine + 0.6114 L-Lysine + 0.2801 L-Aspartate + 0.3653 L-Arginine + 0.4928 L-Glutamine + 0.4091 L-Serine + 0.2145 L-Methionine + 0.1028 L-Tryptophan + 0.3329 L-Phenylalanine + 0.2097 L-Tyrosine + 0.1073 L-Cysteine + 0.6555 L-Leucine + 0.1546 L-Histidine + 0.3041 L-Proline + 0.2801 L-Asparagine + 0.5807 L-Valine + 0.3526 L-Threonine + 0.5107 L-Isoleucine <-> Protein  (cytosol)

10. Ubiquitin Thiolesterase Otubain-Like Protein (rxn06646_c), EC 3.4.-.-
   N6,N6,N6-Trimethyl-L-lysine + Protein <-> Protein N6,N6,N6-trimethyl-L-lysine + H2O  (cytosol)

11. rxn05787 (rxn05787_c)
   Protein <-> L-Glutamyl-tRNA-Glu  (cytosol)

12. Glutamyl-tRNA synthetase, mitochondrial (rxn13032_c)
   ATP + L-Glutamate <-> PPi + AMP + L-Glutamyl-tRNA-Glu  (cytosol)

13. L Glutamate Trna Glu Ligase Amp Forming (rxn31475_c)
   33 ATP + 26 L-Glutamate + 12 tRNA-Glu <-> 22 PPi + 43 AMP + 39 H+ + 6 L-Glutamyl-tRNA-Glu  (cytosol)

14. Protein Synthesis C (rxn31601_c)
   1.527 L-Glutamate + 0.044 Glycine + 1.153 L-Alanine + 5.7e-05 L-Lysine + 0.414 L-Aspartate + 0.096 L-Arginine + 0.612 L-Serine + 0.123 L-Methionine + 0.004 L-Tryptophan + 0.313 L-Phenylalanine + 0.244 L-Tyrosine + 1.509 L-Leucine + 0.091 L-Histidine + 0.762 L-Proline + 0.249 L-Valine + 0.175 L-Threonine + 0.464 L-Isoleucine + 0.031 L-Cystine <-> Protein  (cytosol)

15. rxn11118 (rxn11118_c)
   2 L-Cysteine -> 2 H+ + L-Cystine  (cytosol)

16. biotin-synthase--ala-L-producing (rxn13428_c)
   2 S-Adenosyl-L-methionine + L-Cysteine + Dethiobiotin -> L-Alanine + 2 L-Methionine + BIOT + 2 Deoxyadenosine  (cytosol)

17. N-Acetylmuramoyl-Ala amidohydrolase (rxn02875_c), EC 3.5.1.28
   N-Acetylmuramoyl-Ala + H2O <-> N-Acetyl-D-muramoate + L-Alanine  (cytosol)
   Genes: scp:HMPREF0833_11374 or bhan:CGC63_04110 or srq:SR187_6300 or aun:AWM73_00700 or ciu:G4D55_17695 or cdj:BFC22_03470 or aoe:Clos_2439 or aeq:AEQU_1161

18. rxn45088_c, EC 2.1.1.10
   L-Methionine + H+ -> S-Adenosyl-L-methionine + Homocysteine  (cytosol)

19. precorrin-6Y C5,15-methyltransferase (decarboxylating) (rxn04051_c), EC 2.1.1.132
   Cobalt-precorrin 6B + 2 S-Adenosyl-L-methionine <-> Cobalt-precorrin 8 + CO2 + 2 S-Adenosyl-homocysteine + H+  (cytosol)
   Genes: ful:C4N20_15065 or mfe:Mefer_0878 or eav:EH197_13965

20. S-adenosyl-L-methionine:rRNA (guanine-N2-)-methyltransferase (rxn07214_c), EC 2.1.1.171, 2.1.1.172, 2.1.1.173
   rRNA + S-Adenosyl-L-methionine <-> rRNA containing N2-methylguanine + S-Adenosyl-homocysteine  (cytosol)
   Genes: sdc:SDSE_1084 or sanw:G7063_09870 or mff:MFFC18_28560 or sds:SDEG_1540 or abra:BN85303050 or salh:HMF8227_01425 or saca:FFV09_07745 or dsf:UWK_00711

21. S-Adenosyl-L-methionine:tRNA (guanine-N1-)-methyltransferase (rxn11548_c)
   S-Adenosyl-L-methionine + tRNA guanine <-> tRNA containing N1-methylguanine + S-Adenosyl-homocysteine + H+  (cytosol)
   Genes: sds:SDEG_0807

22. Cofactor Pool (cofactor_rxn)
   0.005 Mn2+ + 0.005 Na+ + 0.005 Ca2+ + 0.005 Fe2+ + 0.005 K+ + 0.005 BIOT + 0.005 PAN + 0.005 Pyridoxol + 0.005 Folate + 0.005 Nicotinamide + 0.005 ABEE + 0.005 Riboflavin + 0.005 Thiamin + 0.005 Co2+ + 0.005 Mg + 0.005 Cl- + 0.005 Acetyl-CoA + 0.0005 CoA + 0.0005 FAD + 0.005 NAD + 0.005 NADH + 0.005 NADP + 0.005 NADPH + 0.005 ATP + 0.005 ADP + 0.5 Phosphate + 0.005 PPi + 0.005 GTP + 0.005 GDP -> Cofactor Pool  (cytosol)

23. UDP-N-acetyl-D-glucosamine:protein-O-beta-N-acetyl-D-glucosaminyl transferase (rxn16520_c), EC 2.4.1.255
   UDP-N-acetylglucosamine + [Protein]-L-serine <-> UDP + [Protein]-3-O-(N-acetyl-D-glucosaminyl)-L-serine  (cytosol)
   Genes: boh:AKI39_10420

24. (Deoxyribonucleotide)n:5'-phospho-(deoxyribonucleotide)m ligase (AMP-forming, NMN-forming) (rxn15043_c), EC 6.5.1.2
   DNA 5'-phosphate + NAD <-> Nicotinamide ribonucleotide + DNA + AMP  (cytosol)
   Genes: eex:EZJ17_02505 or sdc:SDSE_0757 or rum:CK1_05510

25. (Deoxyribonucleotide)n:5'-phospho-(deoxyribonucleotide)m ligase (AMP-forming) (rxn15042_c), EC 6.5.1.1
   DNA 5'-phosphate + ATP <-> PPi + AMP + DNA  (cytosol)
   Genes: phh:AFB00_26510 or paut:Pdca_35080 or mgos:DIU38_016475

26. Dolichyl-Diphosphooligosaccharide:Protein-L-Asparagine Oligopolysaccharidotransferase (rxn06620_c), EC 2.4.1.119, 2.4.99.18
   Protein asparagine + Oligosaccharide-PP-Dol <-> Glycoprotein with the oligosaccharide chain attached by N-glycosyl linkage to protein L-asparagine + Dolichyl diphosphate  (cytosol)
   Genes: nfn:NFRAN_1376 or nvn:NVIE_025270

27. Pled (rxn26310_c), EC 2.7.7.65
   2 GTP <-> cdiGMP + 2 PPi + 2 H+  (cytosol)
   Genes: mmh:Mmah_1021 or gba:J421_2715 or asoc:CB4_03438 or wed:wNo_00860 or mpy:Mpsy_1340 or chit:FW415_19480 or nsa:Nitsa_1620 or mac:MA_2445

28. Cyanoglycoside glucohydrolase (rxn32425_c), EC 3.2.1.21
   Cyanoglycoside + H2O <-> Cyanohydrin + D-Glucose  (cytosol)
   Genes: noa:BKM31_32915

29. B-Galactosidase (rxn29965_c), EC 3.2.1.108, 3.2.1.23
   D-Glucose + Galactose -> LACT + H2O  (cytosol)
   Genes: sdg:SDE12394_08230

30. Udp-Glucose:1,2-Diacyl-3-O-(Alpha-D-Glucopyranosyl)-Sn-Glycerol (1->2) Glucosyltransferase (rxn06869_c), EC 2.4.1.208
   1,2-Diacyl-3-O-(alpha-D-glucopyranosyl)-sn-glycerol + UDP-glucose <-> Glcalpha1->2Glcalpha1->3acyl2Gro + UDP  (cytosol)
   Genes: sds:SDEG_0547

31. tRNA-guanine:queuine tRNA-ribosyltransferase (rxn06485_c), EC 2.4.2.29
   tRNA guanine + Base Q <-> tRNA queuine + Guanine  (cytosol)
   Genes: psf:PSE_3210 or sds:SDEG_1998

32. Cellulose Synthase (Udp-Forming) (rxn31840_c), EC 2.4.1.12
   UDP-glucose <-> Cellulose + UDP  (cytosol)
   Genes: bgy:BGLY_4536

33. R06200 (rxn15597_c), EC 3.2.1.4, 3.2.1.91
   H2O + 2 Cellulose <-> CELB  (cytosol)
   Genes: kcr:Kcr_1605 or tta:Theth_0079

34. 4-(phosphonooxy)threonine:NAD oxidoreductase (rxn11663_c), EC 1.1.1.262
   NAD + 4-(Phosphonooxy)-threonine -> NADH + CO2 + 3-Amino-2-oxopropyl phosphate  (cytosol)
   Genes: rhj:HZY79_12550

35. dTDPglucose 4-epimerase (rxn32605_c), EC 5.1.3.2
   dTDPglucose <-> dTDP-galactose  (cytosol)
   Genes: sds:SDEG_0763

36. acyl-ACP:sn-glycerol-3-phosphate 1-O-acyltransferase (rxn14401_c), EC 2.3.1.15
   Acyl-[acyl-carrier protein] + Glycerol-3-phosphate <-> 1-Acyl-sn-glycerol 3-phosphate + ACP  (cytosol)
   Genes: sda:GGS_0038 or sdg:SDE12394_06160

37. acyl-ACP:1-acyl-sn-glycerol-3-phosphate 2-O-acyltransferase (rxn14402_c), EC 2.3.1.51
   1-Acyl-sn-glycerol 3-phosphate + Acyl-[acyl-carrier protein] <-> 1,2-diacyl-sn-glycerol 3-phosphate + ACP  (cytosol)
   Genes: sdg:SDE12394_07560

38. glycerol-3-phosphate acyltransferase (C14:0) (rxn08547_c), EC 2.3.1.15
   Glycerol-3-phosphate + Myristoyl-ACP <-> 1-tetradecanoyl-sn-glycerol 3-phosphate + ACP  (cytosol)

39. rxn42534_c
   ATP + SALC + ACP <-> PPi + AMP  (cytosol)

40. holo-[acyl-carrier protein] synthase (rxn11198_c)
   CoA <-> Adenosine 3-5-bisphosphate + ACP  (cytosol)

41. 3'(2'),5'-BISPHOSPHATE-NUCLEOTIDASE-RXN (rxn32810_c), EC 3.1.3.7
   Adenosine 3-5-bisphosphate + H2O -> Phosphate + AMP  (cytosol)
   Genes: roc:HF520_08895 or dal:Dalk_2742 or kst:KSMBR1_2007 or sdg:SDE12394_03715

42. rhamnosyltransferase chain A (rxn13902_c)
   CoA + (R)-3-Hydroxydecanoyl-[acyl-carrier protein] <-> (S)-Hydroxydecanoyl-CoA + ACP  (cytosol)

43. 1-tetradecanoyl-sn-glycerol 3-phosphate O-acyltransferase (n-C14:0) (rxn08084_c), EC 2.3.1.51
   1-tetradecanoyl-sn-glycerol 3-phosphate + H+ + Myristoyl-ACP <-> 1,2-ditetradecanoyl-sn-glycerol 3-phosphate + ACP  (cytosol)

44. rxn41040_c, EC 2.3.1.179, 2.3.1.41
   H+ + Malonyl-acyl-carrierprotein- + Acyl-[acyl-carrier protein] <-> CO2 + ACP  (cytosol)

45. rxn40634_c, EC 6.2.1.ad
   ATP + Glycine + ACP <-> PPi + AMP  (cytosol)

46. rxn45209_c
   ATP + ocdca + ACP <-> PPi + AMP  (cytosol)

47. Butyryl [Acyl Carrier Protein] Malonyl [Acyl Carrier Protein] C Acyltransferase Decarboxylating (rxn31460_c)
   18 H+ + 15 Butyryl-ACP + 4 Malonyl-acyl-carrierprotein- <-> 4 CO2 + 4 3-Oxohexanoyl-[acp] + 15 ACP  (cytosol)

48. CDP-Diacylglycerol pyrophostatase (n-C14:0) (rxn08200_c), EC 3.6.1.26
   CDP-1,2-ditetradecanoylglycerol + H2O <-> 1,2-ditetradecanoyl-sn-glycerol 3-phosphate + CMP + H+  (cytosol)

49. diacylglycerol kinase (n-C14:0) (rxn08295_c), EC 2.7.1.107
   ATP + 1,2-Diacyl-sn-glycerol ditetradecanoyl <-> ADP + 1,2-ditetradecanoyl-sn-glycerol 3-phosphate  (cytosol)

50. [enzyme]-S-sulfanylcysteine:tRNA-uridine sulfurtransferase(ATP-hydrolysing) (rxn14132_c), EC 2.8.1.4
   tRNA uridine + C15812 + ATP <-> C15811 + tRNA containing s2U + PPi + AMP  (cytosol)
   Genes: sdg:SDE12394_10900

51. tRNA uridine 5-carboxymethylaminomethyl modification (rxn14208_c)
   Glycine + 5-Formyltetrahydrofolate + AH2 + tRNA containing s2U <-> Tetrahydrofolate + A + tRNA containing cnm5s2U + H2O  (cytosol)
   Genes: bbay:A4V04_10485 or tav:G4V39_07830 or rob:CK5_10940 or lrm:LRC_19570 or sdg:SDE12394_10885 or ipo:Ilyop_1902 or spm:spyM18_1045 or fcl:A4G17_03935 or cjt:EG359_07500

52. R05617_c (rxn31476_c)
   14 Farnesylfarnesylgeraniol + 37 1-4-Dihydroxy-2-naphthoate <-> 47 2dmmq7 + 27 CO2 + 14 PPi + 135 H+  (cytosol)
   Genes: sdg:SDE12394_05420 or sds:SDEG_0118

53. Starch Synthase (rxn31314_c), EC 2.4.1.21
   ADPglucose <-> ADP + Amylose  (cytosol)
   Genes: bage:BADSM9389_16620 or sda:GGS_0696

54. 1,4-alpha-glucan branching enzyme / starch branching enzyme class II (SBE2-1) (rxn31229_c), EC 2.4.1.18
   2 Amylose <-> Starch  (cytosol)
   Genes: sdq:SDSE167_0779

55. [matodextrin has been excluded, C unbalanced]beta-amylase (BMY1) / 1,4-alpha-D-glucan maltohydrolase (rxn34305_c), EC 3.2.1.2
   H2O + Starch <-> Maltose  (cytosol)
   Genes: sdc:SDSE_0337 or sds:SDEG_0546 or sdq:SDSE167_0351 or sdg:SDE12394_06840 or sda:GGS_0314

56. Alpha-Amylase, Amy3, Putative / 1,4-Alpha-D-Glucan Glucanohydrolase, Putative (rxn31228_c), EC 3.2.1.1
   Starch <-> Dextrin  (cytosol)
   Genes: sdc:SDSE_0337 or sds:SDEG_0546 or sdq:SDSE167_0351 or sda:GGS_0314

57. Isomaltase (rxn34303_c), EC 3.2.1.10
   2 H2O + Dextrin <-> 2 ALPHA-D-GLUCOSE  (cytosol)
   Genes: tur:AT726_07565

58. R06199 (rxn15596_c), EC 3.2.1.10, 3.2.1.3
   H2O + Dextrin <-> ALPHA-D-GLUCOSE  (cytosol)
   Genes: tur:AT726_07565

59. ADP Glucose Pyrophosphorylase (rxn33894_c), EC 2.7.7.27
   50 ATP + 50 Glucose-1-phosphate <-> 50 ADP + 50 PPi + Starch  (cytosol)

60. Purine-Nucleoside:Phosphate Ribosyltransferase (rxn01684_c), EC 2.4.2.1
   Purine + Ribose 1-phosphate -> Nebularine + Phosphate  (cytosol)
   Genes: sds:SDEG_1189 or sph:MGAS10270_Spy0756

61. Acylphosphatase (rxn34191_c), EC 3.6.1.7
   H2O + 1,3-Bisphospho-D-glycerate -> Phosphate + H+ + 3-Phosphoglycerate  (cytosol)
   Genes: sdg:SDE12394_01950

62. Reduced-Riboflavin:Nad+ Oxidoreductase (rxn08521_c), EC 1.5.1.30, 1.5.1.41
   NADH + 2 H+ + Riboflavin <-> Reduced riboflavin + NAD  (cytosol)
   Genes: lje:BUE77_07795

63. Fadh2:Nad+ Oxidoreductase (rxn08458_c), EC 1.5.1.37
   NADH + FAD + H+ <-> FADH2 + NAD  (cytosol)
   Genes: lje:BUE77_07795

64. ATP:adenylylsulfate 3'-phosphotransferase (rxn03372_c), EC 2.7.1.25
   Adenylylselenate + ATP <-> 3'-Phosphoadenylylselenate + ADP + H+  (cytosol)
   Genes: gur:Gura_3828 or cfm:BJL90_12025 or bvl:BF3285c1_0489 or fer:FNB15_04195 or rpe:RPE_1761

65. Fructokinase (rxn33497_c), EC 2.7.1.1, 2.7.1.4
   ATP + D-Fructose <-> ADP + H+ + D-fructose-6-phosphate  (cytosol)
   Genes: sds:SDEG_1870

66. 2-dehydro-L-idonate:NADP+ 5-oxidoreductase (rxn15833_c), EC 1.1.1.274
   2-Dehydro-D-galactonate + NADP <-> 2,5-diketo-D-gluconate + NADPH + H+  (cytosol)
   Genes: phh:AFB00_14495

67. ATP:N-acetyl-D-glucosamine 1-phosphotransferase (rxn15882_c), EC 2.7.1.162
   ATP + N-Acetyl-beta-D-glucosamine <-> 2-acetamido-2-deoxy-1-O-phosphonato-alpha-D-glucopyranose + ADP + H+  (cytosol)
   Genes: sgn:SGRA_0649 or cgrn:4412665_01849

68. CTP,CTP,ATP:tRNA cytidylyl,cytidylyl,adenylyltransferase (rxn16219_c), EC 2.7.7.72
   tRNA precursor + ATP + 2 CTP <-> tRNA with a 3' CCA end + 3 PPi  (cytosol)
   Genes: cni:Calni_0967 or dto:TOL2_C24950 or jpo:G7058_11125 or hhl:Halha_0606 or sds:SDEG_0819 or dae:Dtox_0608

69. ATP:tRNA adenylyltransferase (rxn16223_c), EC 2.7.7.72
   tRNA with a 3' CC + ATP <-> PPi + H+ + tRNA with a 3' CCA end  (cytosol)
   Genes: cni:Calni_0967 or dto:TOL2_C24950 or jpo:G7058_11125 or hhl:Halha_0606 or sds:SDEG_0819 or dae:Dtox_0608

70. CTP:tRNA cytidylyltransferase (rxn16220_c), EC 2.7.7.72
   CTP + tRNA precursor <-> tRNA with a 3' cytidine + PPi  (cytosol)
   Genes: cni:Calni_0967 or dto:TOL2_C24950 or jpo:G7058_11125 or hhl:Halha_0606 or sds:SDEG_0819 or dae:Dtox_0608

71. CTP:tRNA cytidylyltransferase (rxn16221_c), EC 2.7.7.72
   CTP + tRNA with a 3' cytidine <-> tRNA with a 3' CC + PPi + H+  (cytosol)
   Genes: cni:Calni_0967 or dto:TOL2_C24950 or jpo:G7058_11125 or hhl:Halha_0606 or sds:SDEG_0819 or dae:Dtox_0608

72. Atp:L-Selenomethione S-Adenosyltransferase (rxn03264_c), EC 2.5.1.6
   H2O + ATP + Selenomethionine <-> Se-Adenosylselenomethionine + Phosphate + PPi + H+  (cytosol)
   Genes: sdg:SDE12394_07345

73. NADH:(quinone-acceptor) oxidoreductase (rxn06429_c), EC 1.6.5.2
   Vitamin K + NADH + H+ <-> Reduced Vitamin K + NAD  (cytosol)
   Genes: sdg:SDE12394_07955

74. 6-Phospho-Beta-D-Glucosyl-(1->4)-D-Glucose 6-Phosphoglucohydrolase (rxn15078_c), EC 3.2.1.86
   cellobiose 6-phoshate + H2O <-> beta-D-Glucose + beta-D-Glucose 6-phosphate  (cytosol)
   Genes: sdg:SDE12394_06930 or sdg:SDE12394_08285

75. L-lysine:[tRNA(Ile2)]-cytidine34 ligase (AMP-forming) (rxn16439_c), EC 6.3.4.19
   [tRNA(Ile2)]-cytidine34 + ATP + L-Lysine <-> [tRNA(Ile2)]-lysidine34 + H2O + PPi + AMP  (cytosol)
   Genes: sdg:SDE12394_00065

76. Propanoyl-CoA:acetyl-CoA C-acyltransferase (rxn03128_c)
   3alpha,7alpha-Dihydroxy-5beta-cholestanoyl-CoA + CoA -> Chenodeoxycholoyl-CoA + Propionyl-CoA  (cytosol)
   Genes: sds:SDEG_1597

77. glutathione-disulfide reductase (rxn34789_c), EC 1.8.1.7
   NADH + H+ + Oxidized glutathione <-> NAD + 2 GSH  (cytosol)
   Genes: llm:llmg_2331 or sda:GGS_0749

78. 2-(S-Glutathionyl)acetyl chloride:glutathione R-transferase (rxn04897_c), EC 2.5.1.18
   GSH + 2-(S-Glutathionyl)acetyl chloride <-> 2-(S-Glutathionyl)acetyl glutathione  (cytosol)

79. Atp R Mevalonate 5 Phosphotransferase (rxn31430_c)
   9 ATP + 2 Mevalonic acid -> 9 ADP + 11 H+ + 9 5-phosphomevalonate  (cytosol)
   Genes: sdg:SDE12394_04455

80. Dihydrolipoamide Dehydrogenase (rxn38078_c), EC 1.8.1.4
   NAD + Dihydrolipoamide <-> NADH + H+ + Lipoamide  (cytosol)
   Genes: sds:SDEG_1246

81. PYRUVATEDECARB-RXN (rxn38276_c), EC 1.2.4.1
   Lipoamide + Pyruvate + H+ -> S-Acetyldihydrolipoamide + CO2  (cytosol)
   Genes: sds:SDEG_1249 or sdc:SDSE_1226

82. 3-Methyl-2-Oxobutanoate:Lipoamide Oxidoreductase(Decarboxylating And Acceptor-2-Methylpropanoylating) (rxn30541_c), EC 1.2.4.4
   H+ + 3-Methyl-2-oxobutanoate + Lipoamide -> S-(2-Methylpropionyl)-dihydrolipoamide + CO2  (cytosol)
   Genes: phm:PSMK_10410

83. 2-oxoisovalerate dehydrogenase, putative / 3-methyl-2-oxobutanoate dehydrogenase, putative / branched-chain alpha-keto acid dehydrogenase E1 alpha subunit, putative (rxn31250_c), EC 1.2.4.4
   2-Oxo-3-methylvalerate + H+ + Lipoamide <-> S-(2-Methylbutanoyl)-dihydrolipoamide + CO2  (cytosol)
   Genes: phm:PSMK_10410

84. 4-Methyl-2-Oxopentanoate:[Dihydrolipoyllysine-Residue (2-Methylpropanoyl)Transferase] Lipoyllysine 2-Oxidoreductase (Decarboxylating, Acceptor-2-Methylpropanoylating) (rxn06031_c), EC 1.2.4.4
   4MOP + Lipoamide <-> S-(3-Methylbutanoyl)-dihydrolipoamide-E + CO2  (cytosol)
   Genes: phm:PSMK_10410

85. L-serine:tRNASec ligase (AMP-forming) (rxn31730_c), EC 6.1.1.11
   tRNA(Sec) + ATP + L-Serine <-> L-Seryl-tRNA(Sec) + 2 ADP + PPi + AMP  (cytosol)
   Genes: sdq:SDSE167_1865

86. Methanol Hydrogen Peroxide Oxidoreductase (rxn31397_c), EC 1.11.1.21, 1.11.1.6, 1.11.1.7
   Methanol + H2O2 -> Formaldehyde + 2 H2O  (cytosol)
   Genes: rsa:RSal33209_0845

87. Udp Glucose Nad 6 Oxidoreductase (rxn31394_c)
   H2O + NAD + UDP-glucose -> UDPglucuronate + NADH + 4 H+  (cytosol)
   Genes: sst:SSUST3_0748

88. DNA replication (dna_rxn)
   dATP + 0.5 dCTP + TTP + 0.5 dGTP + 4 ATP + H2O -> DNA replication + 4 ADP + 4 Phosphate + PPi  (cytosol)

89. carboxymycobactin-Fe3-unloading (rxn13440_c)
   iron-III--chelated-carboxymycobactin-T--R8-carbon--final-carbon-is-carboxyl-group <-> carboxymycobactin-T--R8-carbon--final-carbon-is-carboxyl-group + fe3  (cytosol)

90. carboxymycobactin-synthesis (rxn13487_c)
   ATP + 2 NADP + 3 O2 + 2 L-Lysine + L-Serine + SALC + (R)-3-Hydroxybutanoate + Octanoyl-CoA <-> 5 H2O + 2 NADPH + ADP + Phosphate + CoA + CO2 + 4 H+ + carboxymycobactin-T--R8-carbon--final-carbon-is-carboxyl-group  (cytosol)

91. L-alanyl-gamma-D-glutamyl-meso-diaminopimelate hydrolase (rxn08773_c)
   L-alanine-D-glutamate-meso-2,6-diaminoheptanedioate + H2O <-> L-alanine-D-glutamate + meso-2,6-Diaminopimelate  (cytosol)

92. acyl-CoA:malonyl-CoA C-acyltransferase (decarboxylating, oxoacyl- (rxn05017_c), EC 2.3.1.161
   Dihydromonacolin L -> 11 NADPH + S-Adenosyl-L-methionine + Acetyl-CoA + 10 H+ + 8 Malonyl-CoA  (cytosol)

93. Acetyl-Coa Carboxylase (Biotin-Dependent) (rxn34705_c), EC 6.4.1.2
   Carboxybiotin-carboxyl-carrier protein + Acetyl-CoA <-> Holo-[carboxylase] + Malonyl-CoA  (cytosol)
   Genes: sds:SDEG_1813 or sdg:SDE12394_08955

94. biotin carboxylase (rxn34708_c), EC 6.3.4.14
   ATP + H2CO3 + Holo-[carboxylase] <-> ADP + Phosphate + H+ + Carboxybiotin-carboxyl-carrier protein  (cytosol)
   Genes: sdg:SDE12394_08965

95. acetyl-CoA:phosphinothricin N-acetyltransferase (rxn15875_c), EC 2.3.1.183
   L-2-Amino-4-(hydroxymethylphosphinyl)butanoate + Acetyl-CoA <-> N-Acetylphinothricin + CoA + H+  (cytosol)
   Genes: mmw:Mmwyl1_0493

96. fatty acid oxidation (octanoyl-CoA), peroxisomal (rxn09462_c)
   3 H2O + 3 NAD + 3 O2 + 3 CoA + Octanoyl-CoA <-> 3 NADH + 4 Acetyl-CoA + 3 H2O2 + 3 H+  (cytosol)

97. Phosphatidylglycerol synthase (n-C14:0) (rxn09109_c), EC 2.7.8.5
   CDP-1,2-ditetradecanoylglycerol + Glycerol-3-phosphate <-> Phosphatidylglycerophosphate ditetradecanoyl + CMP  (cytosol)

98. Lipid composition (lipid_rxn)
   0.005 Phosphatidylglycerophosphate ditetradecanoyl + 0.005 Phosphatidylglycerophosphate dihexadecanoyl + 0.005 Phosphatidylglycerol dioctadecanoyl + 0.005 Diglucosyl-1,2 dipalmitoylglycerol + 0.005 Diglucosyl-1,2 dimyristoylglycerol + 0.005 Monoglucosyl-1,2 dipalmitoylglycerol + 0.005 Monoglucosyl-1,2 dimyristoylglycerol -> Lipid  (cytosol)

99. Aminotransferase (rxn11204_c)
   L-Tryptophan + 4-methylthio 2-oxobutyrate -> L-Methionine + p-hydroxyphenylpyruvate  (cytosol)

100. Teichoic acid biosynthesis (teichoicacid_rxn)
   N-Acetyl-beta-D-mannosaminyl-1,4-N-acetyl-D- glucosaminyldiphosphoundecaprenol + CDPglycerol -> Teichoic acid + CMP  (cytosol)

101. Gram positive cell wall biosynthesis (GmPos_cellwall)
   1.5 generic peptidoglycan (mass) + 0.05 Teichoic acid -> Cell Wall polymer  (cytosol)

102. UDP-N-acetylmuramoyl-L-alanyl-gamma-D-glutamyl-L-lysyl-D-alanyl-D-alanine carboxypeptidase (rxn14121_c)
   H2O + UDPMurAc(oyl-L-Ala-D-gamma-Glu-L-Lys-D-Ala-D-Ala) <-> UDP-N-acetylmuramoyl-L-alanyl-D-glutamyl-L-lysyl-D-alanine + D-Alanine  (cytosol)

103. Udp-N-Acetylmuramoyl-L-Alanyl-Gamma-D-Glutamyl-L-Lysyl-D-Alanyl-D-Alanine Carboxypeptidase (rxn06744_c), EC 3.4.17.8
   H2O + UDP-N-acetylmuramoyl-L-alanyl-D-glutamyl-L-lysyl-D-alanyl-D-alanine <-> UDP-N-acetylmuramoyl-L-alanyl-D-glutamyl-L-lysyl-D-alanine + D-Alanine  (cytosol)

104. rxn44864_c
   L-Tyrosine <-> Phenol + Dehydroalanine  (cytosol)

105. Minor Teichoic Acid Synthesis (N=30) (rxn05263_c)
   30 UDP-N-acetyl-D-galactosamine + 30 H2O + 30 UDP-glucose <-> tcam + 30 UDP + 60 H+ + 30 UMP  (cytosol)

106. TECA4S (rxn10197_c)
   H2O + 30 UDP-glucose + 30 UDP-N-acetyl-D-galactosamine <-> 30 UDP + 30 H+ + 30 UMP + tcam  (cytosol)

107. Phosphatidylglycerol synthase (n-C16:0) (rxn09111_c), EC 2.7.8.5
   CDP-1,2-dihexadecanoylglycerol + Glycerol-3-phosphate <-> Phosphatidylglycerophosphate dihexadecanoyl + CMP  (cytosol)

108. myristoyl-UDP-glucosyltransferase (monoglucosyl) (rxn10281_c)
   1,2-Diacyl-sn-glycerol ditetradecanoyl + UDP-glucose <-> UDP + Monoglucosyl-1,2 dimyristoylglycerol  (cytosol)

109. myristoyl-UDP-glucosyltransferase (diglucosyl) (rxn10272_c)
   Monoglucosyl-1,2 dimyristoylglycerol + UDP-glucose <-> Diglucosyl-1,2 dimyristoylglycerol + UDP  (cytosol)

110. Peptidoglycan synthesis (peptidoglycan_rxn)
   Undecaprenyl-diphospho-N-acetylmuramoyl-(N-acetylglucosamine)-L-alanyl-gamma-D-glutamyl-L-lysyl-D-alanyl-D-alanine + Undecaprenyl-diphospho-N-acetylmuramoyl--N-acetylglucosamine-L-ala-D-glu-meso-2-6-diaminopimeloyl-D-ala-D-ala + 4 ATP + H2O -> generic peptidoglycan (mass) + Bactoprenyl diphosphate + 0.5 D-Alanine + 4 ADP + 4 Phosphate  (cytosol)

111. UDP-N-acetylmuramate:L-alanyl-gamma-D-glutamyl-meso-diaminopimelate ligase (rxn09358_c)
   ATP + UDP-MurNAc + L-alanine-D-glutamate-meso-2,6-diaminoheptanedioate <-> ADP + Phosphate + H+ + UDP-N-acetylmuramoyl-L-alanyl-D-gamma-glutamyl-meso-2-6-diaminopimelate  (cytosol)

112. Sodium Pump (rxn18910_c), EC 3.6.3.9, 7.2.2.l
   H2O [extracellular] + ATP [cytosol] + 2 K+ [extracellular] + 3 Na+ [extracellular] <-> ADP [cytosol] + Phosphate [cytosol] + H+ [cytosol] + 2 K+ [cytosol] + 3 Na+ [cytosol]

113. CDP diacylglycerol inositon 3-phosphatidyltransferase (rxn10737_c)
   L-Inositol + CDP-1,2-dihexadecanoylglycerol <-> CMP + H+ + 1-Phosphatidyl-myo-inositol  (cytosol)

114. phospholipase C (rxn10633_c)
   H2O + 1-Phosphatidyl-myo-inositol <-> H+ + Inositol 1-phosphate + 1,2-Diacyl-sn-glycerol dihexadecanoyl  (cytosol)

115. palmitoyl-UDP-glucosyltransferase (monoglucosyl) (rxn10280_c)
   1,2-Diacyl-sn-glycerol dihexadecanoyl + UDP-glucose <-> UDP + Monoglucosyl-1,2 dipalmitoylglycerol  (cytosol)

116. palmitoyl-UDP-glucosyltransferase (diglucosyl) (rxn10271_c)
   Monoglucosyl-1,2 dipalmitoylglycerol + UDP-glucose <-> Diglucosyl-1,2 dipalmitoylglycerol + UDP  (cytosol)

117. Utp-Monosaccharide-1-Phosphate Uridylyltransferase (rxn35670_c), EC 2.7.7.64
   UTP + N-Acetyl-D-glucosamine1-phosphate <-> PPi + UDP-N-acetyl-D-mannosamine  (cytosol)

118. RNA transcription (rna_rxn)
   0.5 CTP + 0.5 UTP + 2 ATP + 0.5 GTP + H2O -> RNA transcription + 2 ADP + 2 Phosphate + PPi  (cytosol)

119. cardiolipin synthase (periplasmic, n-C18:0) (rxn08231_c)
   2 Phosphatidylglycerol dioctadecanoyl <-> cardiolipin tetraoctadecanoyl + Glycerol  (cytosol)

120. cardiolipin hydrolase (periplasm, n-C18:0) (rxn08224_c)
   cardiolipin tetraoctadecanoyl + H2O <-> 1,2-dioctadecanoyl-sn-glycerol 3-phosphate + Phosphatidylglycerol dioctadecanoyl  (cytosol)

121. Phospholipase A2 (phosphatidate, n-C18:0) (periplasm) (rxn09149_c), EC 3.1.1.4
   1,2-dioctadecanoyl-sn-glycerol 3-phosphate + H2O <-> ocdca + 1-octadecanoyl-sn-glycerol 3-phosphate + 2 H+  (cytosol)

Genes: sdg:SDE12394_08230, lagg:B0E33_10030, vei:Veis_0353, sdg:SDE12394_06190, sdc:SDSE_0220, sds:SDEG_1249, sdc:SDSE_1226, ble:BleG1_0799, rpc:RPC_0660, roc:HF520_09145, boh:AKI39_10420, roc:HF520_08895, dal:Dalk_2742, kst:KSMBR1_2007, sdg:SDE12394_03715, bbay:A4V04_10485, tav:G4V39_07830, rob:CK5_10940, lrm:LRC_19570, sdg:SDE12394_10885, ipo:Ilyop_1902, spm:spyM18_1045, fcl:A4G17_03935, cjt:EG359_07500, sdc:SDSE_0337, sds:SDEG_0546, sdq:SDSE167_0351, sdg:SDE12394_06840, sda:GGS_0314, eex:EZJ17_02505, sdc:SDSE_0757, rum:CK1_05510, nfn:NFRAN_1376, nvn:NVIE_025270, mmh:Mmah_1021, gba:J421_2715, asoc:CB4_03438, wed:wNo_00860, mpy:Mpsy_1340, chit:FW415_19480, nsa:Nitsa_1620, mac:MA_2445, noa:BKM31_32915, sds:SDEG_0547, psf:PSE_3210, sds:SDEG_1998, ful:C4N20_15065, mfe:Mefer_0878, eav:EH197_13965, sdc:SDSE_1084, sanw:G7063_09870, mff:MFFC18_28560, sds:SDEG_1540, abra:BN85303050, salh:HMF8227_01425, saca:FFV09_07745, dsf:UWK_00711, bgy:BGLY_4536, sds:SDEG_1813, sdg:SDE12394_08955, phh:AFB00_26510, paut:Pdca_35080, mgos:DIU38_016475, rhj:HZY79_12550, sds:SDEG_0763, scp:HMPREF0833_11374, bhan:CGC63_04110, srq:SR187_6300, aun:AWM73_00700, ciu:G4D55_17695, cdj:BFC22_03470, aoe:Clos_2439, aeq:AEQU_1161, sda:GGS_0038, sdg:SDE12394_06160, sdg:SDE12394_08430, mgy:MGMSRv2__0393, sdg:SDE12394_10900, sdg:SDE12394_05420, sds:SDEG_0118, bage:BADSM9389_16620, sda:GGS_0696, sds:SDEG_1189, sph:MGAS10270_Spy0756, sdg:SDE12394_07560, sdg:SDE12394_01950, lje:BUE77_07795, gur:Gura_3828, cfm:BJL90_12025, bvl:BF3285c1_0489, fer:FNB15_04195, rpe:RPE_1761, sds:SDEG_1870, phh:AFB00_14495, mmw:Mmwyl1_0493, sdq:SDSE167_0779, sgn:SGRA_0649, cgrn:4412665_01849, sdg:SDE12394_08965, kcr:Kcr_1605, tta:Theth_0079, sds:SDEG_0807, cni:Calni_0967, dto:TOL2_C24950, jpo:G7058_11125, hhl:Halha_0606, sds:SDEG_0819, dae:Dtox_0608, sdg:SDE12394_07345, sdg:SDE12394_07955, sdg:SDE12394_06930, sdg:SDE12394_08285, sdg:SDE12394_00065, sds:SDEG_1597, llm:llmg_2331, sda:GGS_0749, sda:GGS_0961, phm:PSMK_10410, sdg:SDE12394_04455, sds:SDEG_1246, tur:AT726_07565, sdq:SDSE167_1865, rsa:RSal33209_0845, sst:SSUST3_0748